A KEGG organism pathway
Organism: Novosphingobium sp. EMRT-2 (Prokaryotes > Bacteria > Alphaproteobacteria > Novosphingobium)
The steps and any description are KEGG's general ones. This genome's genes are matched to them by orthology.

Reaction sequence 1
1. D-Fructose 6-phosphate => D-Glucosamine 6-phosphate. L-Glutamine + D-Fructose 6-phosphate <=> L-Glutamate + D-Glucosamine 6-phosphate (R00768, EC 2.6.1.16). Catalysed by glutamine---fructose-6-phosphate transaminase (isomerizing): glmS (FA702_17525), FA702_18380.
2. D-Glucosamine 6-phosphate => alpha-D-Glucosamine 1-phosphate. alpha-D-Glucosamine 1-phosphate <=> D-Glucosamine 6-phosphate (R02060, EC 5.4.2.10). Catalysed by phosphoglucosamine mutase: FA702_11725.
3. alpha-D-Glucosamine 1-phosphate => N-Acetyl-alpha-D-glucosamine 1-phosphate. Acetyl-CoA + alpha-D-Glucosamine 1-phosphate <=> CoA + N-Acetyl-alpha-D-glucosamine 1-phosphate (R05332, EC 2.3.1.157). Catalysed by bifunctional UDP-N-acetylglucosamine pyrophosphorylase / glucosamine-1-phosphate N-acetyltransferase: glmU (FA702_17510).
4. N-Acetyl-alpha-D-glucosamine 1-phosphate => UDP-N-acetyl-alpha-D-glucosamine. UTP + N-Acetyl-alpha-D-glucosamine 1-phosphate <=> Diphosphate + UDP-N-acetyl-alpha-D-glucosamine (R00416, EC 2.7.7.23). Catalysed by bifunctional UDP-N-acetylglucosamine pyrophosphorylase / glucosamine-1-phosphate N-acetyltransferase: glmU.
5. UDP-N-acetyl-alpha-D-glucosamine => UDP-N-acetyl-3-(1-carboxyvinyl)-D-glucosamine. Phosphoenolpyruvate + UDP-N-acetyl-alpha-D-glucosamine <=> UDP-N-acetyl-3-(1-carboxyvinyl)-D-glucosamine + Orthophosphate (R00660, EC 2.5.1.7). Catalysed by UDP-N-acetylglucosamine 1-carboxyvinyltransferase: murA (FA702_08365).
6. UDP-N-acetyl-3-(1-carboxyvinyl)-D-glucosamine => UDP-N-acetylmuramate. UDP-N-acetylmuramate + NAD+ <=> UDP-N-acetyl-3-(1-carboxyvinyl)-D-glucosamine + NADH + H+ (R03191, EC 1.3.1.98). Catalysed by UDP-N-acetylmuramate dehydrogenase: murB (FA702_15110). Alternatively: UDP-N-acetylmuramate + NADP+ <=> UDP-N-acetyl-3-(1-carboxyvinyl)-D-glucosamine + NADPH + H+ (R03192, EC 1.3.1.98). Catalysed by UDP-N-acetylmuramate dehydrogenase: murB.

Reaction sequence 2
1. alpha-D-Glucose => alpha-D-Glucose 6-phosphate. ATP + alpha-D-Glucose <=> ADP + alpha-D-Glucose 6-phosphate (R01786, EC 2.7.1.2). Catalysed by glucokinase: FA702_02360.
2. alpha-D-Glucose 6-phosphate => D-Glucose 1-phosphate. D-Glucose 1-phosphate <=> alpha-D-Glucose 6-phosphate (R00959, EC 5.4.2.2). Catalysed by phosphoglucomutase: FA702_13635.
3. D-Glucose 1-phosphate => UDP-glucose. UTP + D-Glucose 1-phosphate <=> Diphosphate + UDP-glucose (R00289, EC 2.7.7.9). Catalysed by UTP--glucose-1-phosphate uridylyltransferase: galU (FA702_07915).

Reaction sequence 3
1. D-Fructose 6-phosphate <=> D-Mannose 6-phosphate. D-Mannose 6-phosphate <=> D-Fructose 6-phosphate (R00772, EC 5.3.1.8). Catalysed by mannose-6-phosphate isomerase: FA702_05545.
2. D-Mannose 6-phosphate <=> D-Mannose 1-phosphate (R01818, EC 5.4.2.8). Catalysed by phosphomannomutase: FA702_09655, FA702_12405.
3. D-Mannose 1-phosphate => GDP-mannose. GTP + D-Mannose 1-phosphate <=> Diphosphate + GDP-mannose (R00885, EC 2.7.7.13). Catalysed by mannose-1-phosphate guanylyltransferase: FA702_05550.

Reaction sequence 4
1. GDP-mannose => GDP-4-dehydro-6-deoxy-D-mannose. GDP-mannose <=> GDP-4-dehydro-6-deoxy-D-mannose + H2O (R00888, EC 4.2.1.47). Catalysed by GDPmannose 4,6-dehydratase: gmd (FA702_05820).
2. GDP-4-dehydro-6-deoxy-D-mannose => GDP-L-fucose. GDP-L-fucose + NADP+ <=> GDP-4-dehydro-6-deoxy-D-mannose + NADPH + H+ (R05692, EC 1.1.1.271). Catalysed by GDP-L-fucose synthase: FA702_05815.

Reaction sequence 5
1. UDP-glucose => UDP-glucuronate. UDP-glucose + H2O + 2 NAD+ <=> UDP-glucuronate + 2 NADH + 2 H+ (R00286, EC 1.1.1.22). Catalysed by UDPglucose 6-dehydrogenase: FA702_05860.
2. UDP-glucuronate <=> UDP-D-galacturonate (R01385, EC 5.1.3.6). Catalysed by UDP-glucuronate 4-epimerase: FA702_08235.

Reaction sequence 6
1. UDP-N-acetyl-alpha-D-glucosamine <=> UDP-N-acetyl-D-mannosamine (R00420, EC 5.1.3.14). Catalysed by UDP-N-acetylglucosamine 2-epimerase (non-hydrolysing): FA702_08245.
2. UDP-N-acetyl-D-mannosamine => UDP-N-acetyl-D-mannosaminouronate. UDP-N-acetyl-D-mannosamine + 2 NAD+ + H2O <=> UDP-N-acetyl-D-mannosaminouronate + 2 NADH + 2 H+ (R03317, EC 1.1.1.336). Catalysed by UDP-N-acetyl-D-mannosaminuronic acid dehydrogenase: wecC (FA702_08250).

Reaction sequence 7 (genes listed for only part of it)
1. D-Ribulose 5-phosphate => D-Arabinose 5-phosphate. D-Arabinose 5-phosphate <=> D-Ribulose 5-phosphate (R01530, EC 5.3.1.13). Catalysed by arabinose-5-phosphate isomerase: FA702_08485.
2. D-Arabinose 5-phosphate => 3-Deoxy-D-manno-octulosonate 8-phosphate. 3-Deoxy-D-manno-octulosonate 8-phosphate + Orthophosphate <=> Phosphoenolpyruvate + D-Arabinose 5-phosphate + H2O (R03254, EC 2.5.1.55). Catalysed by 2-dehydro-3-deoxyphosphooctonate aldolase (KDO 8-P synthase): FA702_08480.
3. 3-Deoxy-D-manno-octulosonate 8-phosphate => 3-Deoxy-D-manno-octulosonate. Reaction R03350. No gene is listed for this step.
4. 3-Deoxy-D-manno-octulosonate => CMP-3-deoxy-D-manno-octulosonate. CTP + 3-Deoxy-D-manno-octulosonate <=> Diphosphate + CMP-3-deoxy-D-manno-octulosonate (R03351, EC 2.7.7.38). Catalysed by 3-deoxy-manno-octulosonate cytidylyltransferase (CMP-KDO synthetase): FA702_08490.

Reaction sequence 8 (genes listed for only part of it)
1. 1,6-Anhydro-N-acetyl-beta-muramate => N-Acetylmuramic acid 6-phosphate. ATP + 1,6-Anhydro-N-acetyl-beta-muramate + H2O <=> ADP + N-Acetylmuramic acid 6-phosphate (R12755, EC 2.7.1.170). Catalysed by anhydro-N-acetylmuramic acid kinase: FA702_18390, FA702_21295.
2. N-Acetylmuramic acid 6-phosphate => N-Acetylmuramate. Reaction R11785. No gene is listed for this step.
3. N-Acetylmuramate => N-Acetylmuramic acid alpha-1-phosphate. N-Acetylmuramate + ATP <=> N-Acetylmuramic acid alpha-1-phosphate + ADP (R11024, EC 2.7.1.221). Catalysed by N-acetylmuramate 1-kinase: FA702_02660.
4. N-Acetylmuramic acid alpha-1-phosphate => UDP-N-acetylmuramate. N-Acetylmuramic acid alpha-1-phosphate + UTP <=> UDP-N-acetylmuramate + Diphosphate (R11025, EC 2.7.7.99). Catalysed by N-acetyl-alpha-D-muramate 1-phosphate uridylyltransferase: FA702_02655.

Reaction sequence 9 (genes listed for only part of it)
1. UDP-N-acetyl-alpha-D-glucosamine => UDP-N-acetyl-2-amino-2-deoxy-D-glucuronate. UDP-N-acetyl-alpha-D-glucosamine + 2 NAD+ + H2O <=> UDP-N-acetyl-2-amino-2-deoxy-D-glucuronate + 2 NADH + 2 H+ (R00421, EC 1.1.1.136). Catalysed by UDP-N-acetyl-D-glucosamine/UDP-N-acetyl-D-galactosamine dehydrogenase: FA702_08240.
2. UDP-N-acetyl-2-amino-2-deoxy-D-glucuronate <=> UDP-N-acetyl-D-galactosaminuronic acid. Reaction R08706. No gene is listed for this step.
3. From the substrate of step 1: UDP-N-acetyl-alpha-D-glucosamine <=> UDP-N-acetyl-D-galactosamine. Reaction R00418. No gene is listed for this step.
4. UDP-N-acetyl-D-galactosamine => UDP-N-acetyl-D-galactosaminuronic acid. UDP-N-acetyl-D-galactosamine + 2 NAD+ + H2O <=> UDP-N-acetyl-D-galactosaminuronic acid + 2 NADH + 2 H+ (R06894, EC 1.1.1.-). Catalysed by UDP-N-acetyl-D-glucosamine/UDP-N-acetyl-D-galactosamine dehydrogenase: FA702_08240.

Further reactions
* dTDP-4-dehydro-beta-L-rhamnose => dTDP-L-rhamnose. dTDP-L-rhamnose + NADP+ <=> dTDP-4-dehydro-beta-L-rhamnose + NADPH + H+ (R02777, EC 1.1.1.133). Catalysed by dTDP-4-dehydrorhamnose reductase: FA702_17845, FA702_18270.
* UDP-glucuronate => UDP-D-xylose. UDP-glucuronate <=> UDP-D-xylose + CO2 (R01384, EC 4.1.1.35). Catalysed by UDP-glucuronate decarboxylase: FA702_08435.
* UDP-glucose <=> UDP-alpha-D-galactose (R00291, EC 5.1.3.2). Catalysed by UDP-glucose 4-epimerase: galE (FA702_12140).
* D-Glucose 1-phosphate => ADP-glucose. ATP + D-Glucose 1-phosphate <=> Diphosphate + ADP-glucose (R00948, EC 2.7.7.27). Catalysed by glucose-1-phosphate adenylyltransferase: glgC (FA702_13645).
* alpha-D-Glucose 6-phosphate <=> D-Fructose 6-phosphate (R13199, EC 5.3.1.9). Catalysed by glucose-6-phosphate isomerase: FA702_16820.
* N-Acetyl-D-glucosamine => N-Acetyl-alpha-D-glucosamine 1-phosphate. N-Acetyl-D-glucosamine + ATP <=> N-Acetyl-alpha-D-glucosamine 1-phosphate + ADP (R08968, EC 2.7.1.162, 2.7.1.-). Catalysed by N-acetylmuramate 1-kinase: FA702_02660.
* D-Fructose => D-Fructose 6-phosphate. ATP + D-Fructose <=> ADP + D-Fructose 6-phosphate (R00760, EC 2.7.1.4). Catalysed by fructokinase: FA702_20920.

This pathway is Biosynthesis of nucleotide sugars - Novosphingobium sp. EMRT-2.
KEGG pathway nor01250
Class: Pathway map

Modules complete in this genome
* UDP-Glc biosynthesis, Glc => UDP-Glc (M00549)
* UDP-GlcNAc biosynthesis, prokaryotes, Fru-6P => UDP-GlcNAc (M00909)
* UDP-MurNAc biosynthesis, Fru-6P => UDP-MurNAc (M00995)
* GDP-L-Fuc biosynthesis, GDP-Man => GDP-L-Fuc (M01016)
* UDP-GlcA/GalA biosynthesis, UDP-Glc => UDP-GlcA => UDP-GalA (M00999)
* UDP-ManNAcA biosynthesis, UDP-GlcNAc => UDP-ManNAcA (M01014)
* GDP-Man biosynthesis, Fru-6P => GDP-Man (M01000)
